AGORA2 Rhizobium leguminosarum bv viciae WSM1481: Folate metabolism
Organism: Rhizobium leguminosarum bv viciae WSM1481
22 reactions and 25 genes.

- chorismate + L-glutamine -> 4-amino-4-deoxychorismate + L-glutamate in the cytosol. 4-amino-4-deoxychorismate synthase (EC 2.6.1.85), encoded by RLEG19_RS0110460 or RLEG19_RS0107235 or RLEG19_RS0109985.
- 4-amino-4-deoxychorismate -> 4-Aminobenzoate + H+ + Pyruvate in the cytosol. 4-aminobenzoate synthase (EC 4.1.3.38), encoded by RLEG19_RS0109990.
- 2-Amino-4-hydroxy-6-hydroxymethyl-7,8-dihydropteridine + 4-Aminobenzoate -> Dihydropteroate + H2O in the cytosol. dihydropteroate synthase (EC 2.5.1.15), encoded by RLEG19_RS0102480.
- ATP + Dihydropteroate + L-glutamate -> ADP + 7,8-Dihydrofolate + H+ + phosphate in the cytosol. dihydrofolate synthase (EC 6.3.2.12), encoded by RLEG19_RS0113920 and RLEG19_RS0113920.
- 7,8-Dihydrofolate + NADP+ <-> Folate + NADPH in the cytosol. dihydrofolate reductase (EC 1.5.1.3), encoded by RLEG19_RS0122530 or (RLEG19_RS0105855 or RLEG19_RS0105720 or RLEG19_RS0116935 or RLEG19_RS0104270 or RLEG19_RS0115375).
- 7,8-Dihydrofolate + H+ + NADPH <-> NADP+ + 5,6,7,8-Tetrahydrofolate in the cytosol. Dihydrofolate Reductase (EC 1.5.1.3), encoded by RLEG19_RS0122530 or (RLEG19_RS0116935 or RLEG19_RS0104270 or RLEG19_RS0115375 or RLEG19_RS0105855 or RLEG19_RS0105720).
- ATP + L-glutamate + 5,6,7,8-Tetrahydrofolate -> ADP + H+ + phosphate + Tetrahydrofolyl-[Glu](2) in the cytosol. TetrahydrofolateL-glutamate gamma-ligase (ADP-forming) (EC 6.3.2.17), encoded by RLEG19_RS0113920 and RLEG19_RS0113920.
- ATP + Formate + 5,6,7,8-Tetrahydrofolate -> 10-Formyltetrahydrofolate + ADP + phosphate in the cytosol. Formate-Tetrahydrofolate Ligase (EC 6.3.2.17), encoded by RLEG19_RS0107255.
- 10-Formyltetrahydrofolate + ATP + 4 L-glutamate -> 10-formyltetrahydrofolate-[Glu](5) + ADP + 3 H2O + H+ + phosphate in the cytosol. Folylpolyglutamate Synthetase (10Fthf) (EC 6.3.2.17), encoded by RLEG19_RS0113920 and RLEG19_RS0113920.
- 10-Formyltetrahydrofolate + H2O -> Formate + H+ + 5,6,7,8-Tetrahydrofolate in the cytosol. formyltetrahydrofolate deformylase (EC 3.5.1.10), encoded by RLEG19_RS0115010 or RLEG19_RS0131575.
- H2O + 5,10-Methenyltetrahydrofolate <-> 10-Formyltetrahydrofolate + H+ in the cytosol. Methenyltetrahydrofolate Cyclohydrolase (EC 3.5.4.9), encoded by RLEG19_RS0107255 or (RLEG19_RS0117755 and RLEG19_RS0117755).
- 2-Amino-4-hydroxy-6-hydroxymethyl-7,8-dihydropteridine diphosphate + 4-Aminobenzoate -> Dihydropteroate + Diphosphate in the cytosol. dihydropteroate synthase (EC 2.5.1.15), encoded by RLEG19_RS0102480.
- 7,8-dihydroneopterin 3-triphosphate(4-) + 3 H2O -> Dihydroneopterin + 2 H+ + 3 phosphate in the cytosol. alkaline phosphatase (Dihydroneopterin) (EC 3.1.3.1), encoded by RLEG19_RS0123120 or RLEG19_RS0113650 or RLEG19_RS0104210.
- Dihydroneopterin -> 2-Amino-4-hydroxy-6-hydroxymethyl-7,8-dihydropteridine + glycolaldehyde in the cytosol. dihydroneopterin aldolase (EC 4.1.2.25), encoded by RLEG19_RS0102475.
- 2-Amino-4-hydroxy-6-hydroxymethyl-7,8-dihydropteridine + ATP -> 2-Amino-4-hydroxy-6-hydroxymethyl-7,8-dihydropteridine diphosphate + AMP + H+ in the cytosol. 2-amino-4-hydroxy-6-hydroxymethyldihydropteridine diphosphokinase (EC 2.7.6.3), encoded by RLEG19_RS0102470.
- 5-formyltetrahydrofolate(2-) + ATP -> ADP + 5,10-Methenyltetrahydrofolate + phosphate in the cytosol. 5-Formethyltetrahydrofolate Cyclo-Ligase (EC 6.3.3.2), encoded by RLEG19_RS0109510.
- 5,10-Methylenetetrahydrofolate + NADP+ <-> 5,10-Methenyltetrahydrofolate + NADPH in the cytosol. Methylenetetrahydrofolate Dehydrogenase (NADP) (EC 1.5.1.5), encoded by RLEG19_RS0117755 and RLEG19_RS0117755.
- 5-Methyltetrahydrofolate + NADP+ <-> 2 H+ + 5,10-Methylenetetrahydrofolate + NADPH in the cytosol. methylenetetrahydrofolate reductase NADPH2 (EC 1.5.1.20), encoded by RLEG19_RS0134085 or RLEG19_RS0106120.
- GTP + H2O -> Formamidopyrimidine nucleoside triphosphate in the cytosol. GTP 7, 8-8, 9-Dihydrolase (EC 3.5.4.16), encoded by RLEG19_RS0101845.
- Formamidopyrimidine nucleoside triphosphate + H2O -> 2,5-Diaminopyrimidine nucleoside triphosphate + Formate + H+ in the cytosol. Formamidopyrimidine Nucleoside Triphosphate 7, 8-8, 9-Dihydrolase (EC 3.5.4.16), encoded by RLEG19_RS0101845.
- 2,5-Diaminopyrimidine nucleoside triphosphate -> 2,5-Diamino-6-(5-triphosphoryl-3,4-trihydroxy-2-oxopentyl)- amino-4-oxopyrimidine in the cytosol. GTP 7, 8-8, 9-Dihydrolase (EC 3.5.4.16), encoded by RLEG19_RS0101845.
- 7,8-dihydroneopterin 3-triphosphate(4-) + H2O -> 2,5-Diamino-6-(5-triphosphoryl-3,4-trihydroxy-2-oxopentyl)- amino-4-oxopyrimidine in the cytosol. 2-Amino-4-Hydroxy-6- (Erythro-1, 2, 3-Trihydroxypropyl) Dihydropteridine Triphosphate 7, 8-8, 9-Dihydrolase (EC 3.5.4.16), encoded by RLEG19_RS0101845.

Genes: RLEG19_RS0109990, RLEG19_RS0110460, RLEG19_RS0107235, RLEG19_RS0109985, RLEG19_RS0123120, RLEG19_RS0113650, RLEG19_RS0104210, RLEG19_RS0122530, RLEG19_RS0105855, RLEG19_RS0105720, RLEG19_RS0116935, RLEG19_RS0104270, RLEG19_RS0115375, RLEG19_RS0113920, RLEG19_RS0102475, RLEG19_RS0102480, RLEG19_RS0109510, RLEG19_RS0115010, RLEG19_RS0131575, RLEG19_RS0107255, RLEG19_RS0102470, RLEG19_RS0134085, RLEG19_RS0106120, RLEG19_RS0117755, RLEG19_RS0101845